One subsystem of C_symbiosum (DriesClose/Validation-PaRMMoSaHN), a genome-scale metabolic model of an organism or community that the file does not name: 3 reactions and 29 genes.

- H2O + ATP -> Phosphate + H+ + ADP in the cytosol. ATP phosphohydrolase (protein-secreting) (EC 7.1.2.2, 3.6.3.14), encoded by ((NOEMGP_14050 or NOEMGP_15090 or NOEMGP_17250) and (NOEMGP_17260 or NOEMGP_20690)) or NOEMGP_01070 or NOEMGP_04940 or NOEMGP_04945 or NOEMGP_05380 or NOEMGP_05385 or NOEMGP_06545 or NOEMGP_06730 or NOEMGP_08180 or NOEMGP_08330 or NOEMGP_09360 or NOEMGP_10235 or NOEMGP_11390 or NOEMGP_11760 or NOEMGP_11965 or NOEMGP_14830 or NOEMGP_15755 or NOEMGP_16685 or NOEMGP_17965 or NOEMGP_21585.
- H2O [cytosol] + ATP [cytosol] + Mn2+ [extracellular space] -> Phosphate [cytosol] + H+ [cytosol] + ADP [cytosol] + Mn2+ [cytosol]. ABC-type manganese permease complex (EC 3.6.3.35, 3.A.1.15.-, 7.2.2.c), encoded by NOEMGP_06055 or NOEMGP_06445 or NOEMGP_09715 or NOEMGP_15755 or NOEMGP_18965.
- H2O [cytosol] + ATP [cytosol] + Molybdate [extracellular space] -> Phosphate [cytosol] + H+ [cytosol] + ADP [cytosol] + Molybdate [cytosol]. ATP phosphohydrolase (molybdate-importing) (EC 3.6.3.29, 3.A.1.8.-), encoded by NOEMGP_08330 or NOEMGP_13585 or NOEMGP_15755.

Subsystem: molybdenum cofactor biosynthesis